Monoterpenoid biosynthesis in Xanthomonas campestris pv. campestris (strain ATCC 33913 / NCPPB 528 / LMG 568)
Subsystem of Path2Models BMID000000141960, a genome-scale metabolic model of Xanthomonas campestris pv. campestris (strain ATCC 33913 / NCPPB 528 / LMG 568). It holds 2 reactions.
The model assigns no subsystems; reactions are grouped by the KEGG pathway of their KEGG reaction, so a group may be only a fragment of its pathway. Arrows are two-way because the pipeline did not curate directions.

1. geranyl-diphosphate diphosphate-lyase [(3S)-linalool-forming] (MNXR57240_i), EC 4.2.3.-, 4.2.3.25
   Geranyl diphosphate + H2O <=> diphosphate(3-) + (S)-linalool  (intracellular)
   KEGG R07631

2. geranyl-diphosphate diphosphate-lyase [(3R)-linalool-forming] (MNXR57241_i), EC 4.2.3.26
   Geranyl diphosphate + H2O <=> diphosphate(3-) + (R)-linalool  (intracellular)
   KEGG R07632